One subsystem of AL3-h (cdanielmachado/yeast_36_strains), a genome-scale metabolic model of Saccharomyces cerevisiae S288C: 12 reactions and 14 genes.
The model file names no subsystems; reactions are grouped by the subsystem or pathway that their identifiers have in BiGG, VMH, KEGG or MetaCyc, so a group may be only a fragment of its pathway.

- Allantoate + H2O <=> (-)-Ureidoglycolate + Urea in the cytosol. Allantoate amidinohydrolase  reversible (EC 3.5.3.4), encoded by DAL2 [YIR029W].
- ATP + Alpha-D-Ribose 5-phosphate <=> AMP + H+ + 5-Phospho-alpha-D-ribose 1-diphosphate in the cytosol. Phosphoribosylpyrophosphate synthetase (EC 2.7.6.1), encoded by PRS3 [YHL011C] or PRS5 [YOL061W] or PRS2 [YER099C] or PRS4 [YBL068W] or PRS1 [YKL181W].
- ATP + 5-Phospho-alpha-D-ribose 1-diphosphate => Diphosphate + 1-(5-Phosphoribosyl)-ATP in the cytosol. ATP phosphoribosyltransferase (EC 2.4.2.17), encoded by HIS1 [YER055C].
- H2O + 1-(5-Phosphoribosyl)-ATP => H+ + Diphosphate + 1-(5-Phosphoribosyl)-AMP in the cytosol. Phosphoribosyl-ATP pyrophosphatase (EC 3.6.1.31), encoded by HIS4 [YCL030C].
- H2O + 1-(5-Phosphoribosyl)-AMP => 1-(5-Phosphoribosyl)-5-[(5-phosphoribosylamino)methylideneamino]imidazole-4-carboxamide in the cytosol. Phosphoribosyl-AMP cyclohydrolase (EC 3.5.4.19), encoded by HIS4 [YCL030C].
- 1-(5-Phosphoribosyl)-5-[(5-phosphoribosylamino)methylideneamino]imidazole-4-carboxamide => 5-[(5-phospho-1-deoxyribulos-1-ylamino)methylideneamino]-1-(5-phosphoribosyl)imidazole-4-carboxamide in the cytosol. 1-(5-phosphoribosyl)-5-[(5-phosphoribosylamino)methylideneamino)imidazole-4-carboxamide isomerase (EC 5.3.1.16), encoded by HIS6 [YIL020C].
- L-Glutamine + 5-[(5-phospho-1-deoxyribulos-1-ylamino)methylideneamino]-1-(5-phosphoribosyl)imidazole-4-carboxamide => 5-Amino-1-(5-Phospho-D-ribosyl)imidazole-4-carboxamide + D-erythro-1-(Imidazol-4-yl)glycerol 3-phosphate + L-Glutamate + H+ in the cytosol. Imidazole-glycerol-3-phosphate synthase (EC 2.4.2.-, 4.1.3.-, 4.3.2.), encoded by HIS7 [YBR248C].
- D-erythro-1-(Imidazol-4-yl)glycerol 3-phosphate => H2O + 3-(Imidazol-4-yl)-2-oxopropyl phosphate in the cytosol. Imidazoleglycerol-phosphate dehydratase (EC 4.2.1.19), encoded by HIS3 [YOR202W].
- L-Glutamate + 3-(Imidazol-4-yl)-2-oxopropyl phosphate => 2-Oxoglutarate + L-Histidinol phosphate in the cytosol. Histidinol-phosphate transaminase (EC 2.6.1.9), encoded by HIS5 [YIL116W].
- H2O + L-Histidinol phosphate => L-Histidinol + Phosphate in the cytosol. Histidinol-phosphatase (EC 3.1.3.15), encoded by HIS2 [YFR025C].
- H2O + L-Histidinol + 2 NAD+ => 3 H+ + L-Histidine + 2 NADH in the cytosol. Histidinol dehydrogenase (EC 1.1.1.23), encoded by HIS4 [YCL030C].
- S-Adenosyl-L-methionine + L-Histidine => N pai Methyl L histidine + S-Adenosyl-L-homocysteine + H+ in the cytosol. HnRNP arginine N methyltransferase (EC 2.1.1.-), encoded by HMT1 [YBR034C].

Genes: DAL2, HMT1, HIS1, HIS4, HIS2, HIS5, HIS7, HIS3, HIS6, PRS3, PRS5, PRS2, PRS4, PRS1

Subsystem: Histidine metabolism